Heme synthesis in Bacillus cereus HuB1 1
Subsystem of AGORA2 Bacillus cereus HuB1 1, a genome-scale metabolic model of Bacillus cereus HuB1 1, version 2.01. It holds 10 reactions and 17 genes.

reaction | equation | compartment | EC | gene rule | PMID
glutamate-1-semialdehyde aminotransferase | L-Glutamate 1-semialdehyde <-> 5-Amino-4-oxopentanoate | cytosol | 5.4.3.8 | IGE_RS25190 or IGE_RS06345 | -
Porphobilinogen Synthase | 2 5-Amino-4-oxopentanoate -> 2 Water + proton + Porphobilinogen | cytosol | 4.2.1.24 | IGE_RS06340 | -
Hydroxymethylbilane Synthase | Water + 4 Porphobilinogen -> Hydroxymethylbilane + 4 Ammonium | cytosol | 2.5.1.61, 4.3.1.8 | IGE_RS06330 | -
Uroporphyrinogen-Iii Synthase | Hydroxymethylbilane -> Water + Uroporphyrinogen III | cytosol | 4.2.1.75 | (IGE_RS17750 or WP_000992343.1 or IGE_RS06335) or (IGE_RS16915 or WP_000598139.1) | -
Uroporphyrinogen Decarboxylase (Uroporphyrinogen Iii) | 4 proton + Uroporphyrinogen III -> 4 Carbon dioxide + Coproporphyrinogen III | cytosol | 4.1.1.37 | IGE_RS22460 | -
Coproporphyrinogen Oxidase (O2 Required) | Coproporphyrinogen III + 2 proton + O2 -> 2 Carbon dioxide + 2 Water + Protoporphyrinogen IX | cytosol | 1.3.3.3 | IGE_RS17695 or IGE_RS07060 | -
protoporphyrin hydrolase | 3 O2 + 2 Protoporphyrinogen IX -> 6 Water + 2 Protoporphyrin | cytosol | 1.3.3.4 | IGE_RS16600 or IGE_RS22450 | -
Ferrochelatase, Cytosol | Fe2+ + Protoporphyrin -> 2 proton + Protoheme | cytosol | - | IGE_RS22100 or IGE_RS22455 | -
Heme O synthase | Farnesyl diphosphate + Water + Protoheme -> Heme O + Diphosphate | cytosol | 2.5.1.- | IGE_RS08910 | -
uroporphyrinogen decarboxylase (uroporphyrinogen I) | UroporphyrinogenI + 4 proton -> 4 Carbon dioxide + Coproporphyrinogen I | cytosol | 4.1.1.37 | IGE_RS22460 | -